acetate conversion to acetyl-CoA in an organism or community that the file does not name
Subsystem of SRR22360817_bin.7 (ParkinsonLab/Chicken_microbiome), a genome-scale metabolic model of an organism or community that the file does not name. It holds 3 reactions.

1. Acetate:CoA ligase (AMP-forming), EC 6.2.1.1
   ATP + CoA + Acetate -> H+ + AMP + PPi + Acetyl-CoA  (cytosol)

2. ATP:acetate adenylyltransferase, EC 6.2.1.1
   ATP + Acetate -> PPi + Acetyl adenylate  (cytosol)

3. acetyl adenylate:CoA acetyltransferase, EC 6.2.1.1
   CoA + Acetyl adenylate -> H+ + AMP + Acetyl-CoA  (cytosol)